Subdoligranulum (TobyL98/RP2_gutFBA), a genome-scale metabolic model of Subdoligranulum variabile DSM 15176: subsystems with one or two reactions

- L-allysine => proton + Water + 1-piperideine-6-carboxylate in the cytosol. 2-Aminoadipate 6-semialdehyde (EC 1.2.1.31, 1.4.1.18), no gene assigned.
Subsystem: Tropane, piperidine and pyridine alkaloid biosynthesis

- Water + Nicotinamide adenine dinucleotide + 4-Aminobutanal => 2 proton + Nicotinamide adenine dinucleotide - reduced + 4-Aminobutanoate in the cytosol. Aminobutyraldehyde dehydrogenase (EC 1.2.1.-, 1.2.1.19, 1.2.1.3), encoded by 411471.5.peg.4998 or 411471.5.peg.885.
- Nicotinamide adenine dinucleotide phosphate + Water + 4-Aminobutanal <=> 2 proton + Nicotinamide adenine dinucleotide phosphate - reduced + 4-Aminobutanoate in the cytosol. 4-Aminobutyraldehyde:nad[c]+ oxidoreductase, encoded by 411471.5.peg.4998 or 411471.5.peg.885.
Subsystem: beta-Alanine metabolism

- 2 Acetyl-CoA <=> Coenzyme A + Acetoacetyl-CoA in the cytosol. acetyl-CoA C-acetyltransferase (EC 2.3.1.9), encoded by 411471.5.peg.2491 or 411471.5.peg.2491 or 411471.5.peg.3227 or 411471.5.peg.3227.
Subsystem: Tryptophan metabolism

- Water + L-cysteinylglycine => Glycine + L-cysteine in the cytosol. alanyl aminopeptidase (cys-gly) (EC 3.4.11.1, 3.4.11.2, 3.4.11.23), encoded by 411471.5.peg.1482 or 411471.5.peg.2817 or 411471.5.peg.3547 or 411471.5.peg.4535.
Subsystem: Glutathione metabolism

- hydrogenphosphate [cytosol] + ADP [cytosol] + 4 proton [extracellular space] => 3 proton [cytosol] + Water [cytosol] + ATP [cytosol]. ATP synthase (four protons for one ATP), encoded by (411471.5.peg.1144 and 411471.5.peg.1145 and 411471.5.peg.1146 and 411471.5.peg.1147 and 411471.5.peg.1148 and 411471.5.peg.1149 and 411471.5.peg.1150 and 411471.5.peg.1151) or (411471.5.peg.2360 and 411471.5.peg.2361 and 411471.5.peg.2362 and 411471.5.peg.2363 and 411471.5.peg.2364 and 411471.5.peg.2365 and 411471.5.peg.2366) or (411471.5.peg.3095 and 411471.5.peg.3096 and 411471.5.peg.3097 and 411471.5.peg.3098 and 411471.5.peg.3099 and 411471.5.peg.3100 and 411471.5.peg.3101) or (411471.5.peg.4098 and 411471.5.peg.4099 and 411471.5.peg.4100 and 411471.5.peg.4101 and 411471.5.peg.4102 and 411471.5.peg.4103 and 411471.5.peg.4104 and 411471.5.peg.4105).
Subsystem: Energy metabolism

- Diphosphate + Biotinyl-5'-AMP => proton + ATP + Biotin in the cytosol. biotin-[acetyl-CoA-carboxylase] ligase, irreversible, encoded by 411471.5.peg.1929 or 411471.5.peg.2632 or 411471.5.peg.3371 or 411471.5.peg.5153.
- ATP + Bicarbonate + Holocarboxylase (biotin covalent bound to Lys residue of apoC) => proton + hydrogenphosphate + ADP + Carboxybiotin-carboxyl-carrier protein in the cytosol. biotin-carboxyl-carrier-protein:carbon-dioxide ligase (ADP-forming), encoded by 411471.5.peg.1929 or 411471.5.peg.2632 or 411471.5.peg.3371 or 411471.5.peg.5153.
Subsystem: Biotin metabolism

- 2 proton + Carbamate <=> carbon dioxide + Ammonium in the cytosol. carbamate hydro-lyase, no gene assigned.
Subsystem: Nitrogen metabolism

- proton + 2-Carboxy-2,5-dihydro-5-oxofuran-2-acetate => carbon dioxide + 5-Oxo-4,5-dihydrofuran-2-acetate in the cytosol. 4-carboxymuconolactone decarboxylase (EC 4.1.1.44), encoded by 411471.5.peg.2609 or 411471.5.peg.333 or 411471.5.peg.3348 or 411471.5.peg.4095.
Subsystem: Benzoate degradation

- proton + Nicotinamide adenine dinucleotide phosphate - reduced + L-Glutamyl-tRNA(Glu) => Nicotinamide adenine dinucleotide phosphate + L-Glutamate 1-semialdehyde + tRNA (Glu) in the cytosol. glutamyl-tRNA reductase (EC 1.2.1.70), no gene assigned.
- L-glutamate(1-) + ATP + tRNA (Glu) => AMP + Diphosphate + L-Glutamyl-tRNA(Glu) in the cytosol. Glutamyl-tRNA synthetase (EC 6.1.1, 6.1.1.17, 6.1.1.24), encoded by 411471.5.peg.2028 or 411471.5.peg.5412.
Subsystem: tRNA Charging

- Water + carbon dioxide <=> proton + Bicarbonate in the cytosol. carboxylic acid dissociation, no gene assigned.
Subsystem: Miscellaneous

- Water + Diphosphate => proton + 2 hydrogenphosphate in the cytosol. inorganic diphosphatase (EC 3.6.1.1), encoded by 411471.5.peg.5070 or 411471.5.peg.946.
Subsystem: Oxidative phosphorylation

- Water + 5-Hydroxyisourate <=> carbon dioxide + (R)-Allantoin in the cytosol. RE3351C, no gene assigned.
Subsystem: Others

- Water + ATP + Selenide => hydrogenphosphate + AMP + Selenophosphate in the cytosol. Selenophosphate synthase (EC 2.7.9.3), encoded by 411471.5.peg.159 or 411471.5.peg.5615.
Subsystem: Selenoamino acid metabolism

- proton + Nicotinamide adenine dinucleotide phosphate - reduced + Oxidized thioredoxin <=> Nicotinamide adenine dinucleotide phosphate + Reduced thioredoxin in the cytosol. Thioredoxin reductase (EC 1.8.1.9), encoded by 411471.5.peg.176 or 411471.5.peg.1882 or 411471.5.peg.2086 or 411471.5.peg.2835 or 411471.5.peg.4938 or 411471.5.peg.5179 or 411471.5.peg.5354 or 411471.5.peg.5598.
Subsystem: Sulfur metabolism